L-glutamate degradation XI (reductive Stickland reaction) in an organism or community that the file does not name
Subsystem of filtered-Reactions.tbl (DriesClose/Validation-PaRMMoSaHN), a genome-scale metabolic model of an organism or community that the file does not name. It holds 10 reactions and 12 genes.

reaction | equation | compartment | EC | gene rule | PMID
rxn00182_c0: L-Glutamate:NAD+ oxidoreductase (deaminating) | H2O + NAD + L-Glutamate ⇌ H+ + NH3 + NADH + 2-Oxoglutarate | cytosol | 1.4.1.2 | NOEMGP_08955 or NOEMGP_13105 or NOEMGP_13325 | -
rxn10432_c0: (S)-alpha-hydroxyglutarate dehydrogenase | NAD + (S)-2-Hydroxyglutarate ⇌ H+ + NADH + 2-Oxoglutarate | cytosol | 1.1.1.399 | NOEMGP_08950 or NOEMGP_09020 or NOEMGP_10735 or NOEMGP_12785 or NOEMGP_16935 | -
rxn11732_c0: rxn11732 | NAD + 2-Hydroxyglutarate ⇌ H+ + NADH + 2-Oxoglutarate | cytosol | 1.1.1.399 | NOEMGP_08950 or NOEMGP_09020 or NOEMGP_10735 or NOEMGP_12785 or NOEMGP_16935 | -
rxn15726_c0: KETOGLUTREDUCT-RXN | NAD + (R)-2-Hydroxyglutarate ⇌ H+ + NADH + 2-Oxoglutarate | cytosol | 1.1.1.399 | NOEMGP_08950 or NOEMGP_09020 or NOEMGP_10735 or NOEMGP_12785 or NOEMGP_16935 | -
rxn90001_c0: Butyryl-CoA dehydrogenase (Etf complex) | 2 NADH + Crotonyl-CoA + 2 Oxidizedferredoxin → 2 NAD + Butyryl-CoA + 2 Reducedferredoxin | cytosol | 1.3.1.109 | NOEMGP_09925 or NOEMGP_10620 or NOEMGP_10705 | -
rxn00875_c0: Butanoyl-CoA:acetate CoA-transferase | Acetate + Butyryl-CoA ⇌ Acetyl-CoA + Butyrate | cytosol | 2.8.3.1, 2.8.3.8 | NOEMGP_10680 | -
rxn00990_c0: Acetoacetyl-CoA:acetate CoA-transferase | Acetoacetyl-CoA + Acetate ⇌ Acetyl-CoA + Acetoacetate | cytosol | 2.8.3.1, 2.8.3.8 | NOEMGP_10680 | -
rxn07623_c0: 3-hydroxy-5-oxohexanoyl-CoA:acetate CoA-transferase | H+ + Acetyl-CoA + 3-Hydroxy-5-oxohexanoate ⇌ Acetate + 3-Hydroxy-5-oxohexanoyl-CoA | cytosol | 2.8.3.1, 2.8.3.8 | NOEMGP_10680 | -
rxn05833_c0: Acyl-CoA:acetate CoA-transferase | Acetate + Acyl-CoA → H+ + Acetyl-CoA + Alkanate | cytosol | 2.8.3.1, 2.8.3.8 | NOEMGP_10680 | -
rxn08733_c0: Acetyl-CoA:hexanoate-CoA transferase | Acetyl-CoA + Hexanoate ⇌ Acetate + Hexanoyl-CoA | cytosol | 2.8.3.1, 2.8.3.8 | NOEMGP_10680 | -